# Fatty acid degradation - Shewanella baltica OS678
KEGG pathway sbt00071
Organism: Shewanella baltica OS678 (Prokaryotes > Bacteria > other Gammaproteobacteria > Shewanella)
The steps and any description are KEGG's general ones. This genome's genes are matched to them by orthology.
Class: Metabolism > Lipid metabolism

[beta-Oxidation (module M00087, complete in this genome)]
1) Palmitoyl-CoA => trans-Hexadec-2-enoyl-CoA. Palmitoyl-CoA + FAD <=> trans-Hexadec-2-enoyl-CoA + FADH2 (R01279, EC 1.3.99.-). Catalysed by acyl-CoA dehydrogenase: Sbal678_2070, Sbal678_2175.
2) trans-Hexadec-2-enoyl-CoA <=> (S)-3-Hydroxyhexadecanoyl-CoA. (S)-3-Hydroxyhexadecanoyl-CoA <=> trans-Hexadec-2-enoyl-CoA + H2O (R04738, EC 4.2.1.17). Catalysed by 3-hydroxyacyl-CoA dehydrogenase / enoyl-CoA hydratase / 3-hydroxybutyryl-CoA epimerase: Sbal678_2864; 3-hydroxyacyl-CoA dehydrogenase / enoyl-CoA hydratase / 3-hydroxybutyryl-CoA epimerase / enoyl-CoA isomerase: Sbal678_0020.
3) (S)-3-Hydroxyhexadecanoyl-CoA <=> 3-Oxopalmitoyl-CoA. (S)-3-Hydroxyhexadecanoyl-CoA + NAD+ <=> 3-Oxopalmitoyl-CoA + NADH + H+ (R04737, EC 1.1.1.35). Catalysed by 3-hydroxyacyl-CoA dehydrogenase / enoyl-CoA hydratase / 3-hydroxybutyryl-CoA epimerase: Sbal678_2864; 3-hydroxyacyl-CoA dehydrogenase / enoyl-CoA hydratase / 3-hydroxybutyryl-CoA epimerase / enoyl-CoA isomerase: Sbal678_0020.
4) 3-Oxopalmitoyl-CoA <=> Tetradecanoyl-CoA + Acetyl-CoA. Tetradecanoyl-CoA + Acetyl-CoA <=> CoA + 3-Oxopalmitoyl-CoA (R03991, EC 2.3.1.16). Catalysed by acetyl-CoA acyltransferase: Sbal678_2865, Sbal678_0019.
5) Tetradecanoyl-CoA => trans-Tetradec-2-enoyl-CoA. Tetradecanoyl-CoA + FAD <=> trans-Tetradec-2-enoyl-CoA + FADH2 (R03990, EC 1.3.99.-). Catalysed by acyl-CoA dehydrogenase: Sbal678_2070, Sbal678_2175.
6) trans-Tetradec-2-enoyl-CoA <=> (S)-3-Hydroxytetradecanoyl-CoA. (S)-3-Hydroxytetradecanoyl-CoA <=> trans-Tetradec-2-enoyl-CoA + H2O (R04740, EC 4.2.1.17). Catalysed by 3-hydroxyacyl-CoA dehydrogenase / enoyl-CoA hydratase / 3-hydroxybutyryl-CoA epimerase: Sbal678_2864; 3-hydroxyacyl-CoA dehydrogenase / enoyl-CoA hydratase / 3-hydroxybutyryl-CoA epimerase / enoyl-CoA isomerase: Sbal678_0020.
7) (S)-3-Hydroxytetradecanoyl-CoA <=> 3-Oxotetradecanoyl-CoA. (S)-3-Hydroxytetradecanoyl-CoA + NAD+ <=> 3-Oxotetradecanoyl-CoA + NADH (R04739, EC 1.1.1.35). Catalysed by 3-hydroxyacyl-CoA dehydrogenase / enoyl-CoA hydratase / 3-hydroxybutyryl-CoA epimerase: Sbal678_2864; 3-hydroxyacyl-CoA dehydrogenase / enoyl-CoA hydratase / 3-hydroxybutyryl-CoA epimerase / enoyl-CoA isomerase: Sbal678_0020.
8) 3-Oxotetradecanoyl-CoA <=> Lauroyl-CoA + Acetyl-CoA. Lauroyl-CoA + Acetyl-CoA <=> CoA + 3-Oxotetradecanoyl-CoA (R03858, EC 2.3.1.16). Catalysed by acetyl-CoA acyltransferase: Sbal678_2865, Sbal678_0019.
9) Lauroyl-CoA => 2-trans-Dodecenoyl-CoA. Lauroyl-CoA + FAD <=> 2-trans-Dodecenoyl-CoA + FADH2 (R03857, EC 1.3.99.-). Catalysed by acyl-CoA dehydrogenase: Sbal678_2070, Sbal678_2175.
10) 2-trans-Dodecenoyl-CoA <=> (S)-3-Hydroxydodecanoyl-CoA. (S)-3-Hydroxydodecanoyl-CoA <=> 2-trans-Dodecenoyl-CoA + H2O (R04170, EC 4.2.1.17). Catalysed by 3-hydroxyacyl-CoA dehydrogenase / enoyl-CoA hydratase / 3-hydroxybutyryl-CoA epimerase: Sbal678_2864; 3-hydroxyacyl-CoA dehydrogenase / enoyl-CoA hydratase / 3-hydroxybutyryl-CoA epimerase / enoyl-CoA isomerase: Sbal678_0020.
11) (S)-3-Hydroxydodecanoyl-CoA <=> 3-Oxododecanoyl-CoA. (S)-3-Hydroxydodecanoyl-CoA + NAD+ <=> 3-Oxododecanoyl-CoA + NADH + H+ (R04741, EC 1.1.1.35). Catalysed by 3-hydroxyacyl-CoA dehydrogenase / enoyl-CoA hydratase / 3-hydroxybutyryl-CoA epimerase: Sbal678_2864; 3-hydroxyacyl-CoA dehydrogenase / enoyl-CoA hydratase / 3-hydroxybutyryl-CoA epimerase / enoyl-CoA isomerase: Sbal678_0020.
12) 3-Oxododecanoyl-CoA <=> Decanoyl-CoA + Acetyl-CoA. Decanoyl-CoA + Acetyl-CoA <=> CoA + 3-Oxododecanoyl-CoA (R04742, EC 2.3.1.16). Catalysed by acetyl-CoA acyltransferase: Sbal678_2865, Sbal678_0019.
13) Decanoyl-CoA => trans-Dec-2-enoyl-CoA. Decanoyl-CoA + FAD <=> trans-Dec-2-enoyl-CoA + FADH2 (R04754, EC 1.3.99.-). Catalysed by acyl-CoA dehydrogenase: Sbal678_2070, Sbal678_2175.
14) trans-Dec-2-enoyl-CoA <=> (S)-Hydroxydecanoyl-CoA. (S)-Hydroxydecanoyl-CoA <=> trans-Dec-2-enoyl-CoA + H2O (R04744, EC 4.2.1.17). Catalysed by 3-hydroxyacyl-CoA dehydrogenase / enoyl-CoA hydratase / 3-hydroxybutyryl-CoA epimerase: Sbal678_2864; 3-hydroxyacyl-CoA dehydrogenase / enoyl-CoA hydratase / 3-hydroxybutyryl-CoA epimerase / enoyl-CoA isomerase: Sbal678_0020.
15) (S)-Hydroxydecanoyl-CoA <=> 3-Oxodecanoyl-CoA. Reaction R04743. No gene is listed for this step.
16) 3-Oxodecanoyl-CoA <=> Octanoyl-CoA + Acetyl-CoA. Octanoyl-CoA + Acetyl-CoA <=> CoA + 3-Oxodecanoyl-CoA (R03778, EC 2.3.1.16). Catalysed by acetyl-CoA acyltransferase: Sbal678_2865, Sbal678_0019.
17) Octanoyl-CoA => trans-Oct-2-enoyl-CoA. Octanoyl-CoA + FAD <=> trans-Oct-2-enoyl-CoA + FADH2 (R03777, EC 1.3.99.-). Catalysed by acyl-CoA dehydrogenase: Sbal678_2070, Sbal678_2175.
18) trans-Oct-2-enoyl-CoA <=> (S)-3-Hydroxyoctanoyl-CoA. (S)-3-Hydroxyoctanoyl-CoA <=> trans-Oct-2-enoyl-CoA + H2O (R04746, EC 4.2.1.17). Catalysed by 3-hydroxyacyl-CoA dehydrogenase / enoyl-CoA hydratase / 3-hydroxybutyryl-CoA epimerase: Sbal678_2864; 3-hydroxyacyl-CoA dehydrogenase / enoyl-CoA hydratase / 3-hydroxybutyryl-CoA epimerase / enoyl-CoA isomerase: Sbal678_0020.
19) (S)-3-Hydroxyoctanoyl-CoA <=> 3-Oxooctanoyl-CoA. (S)-3-Hydroxyoctanoyl-CoA + NAD+ <=> 3-Oxooctanoyl-CoA + NADH + H+ (R04745, EC 1.1.1.35). Catalysed by 3-hydroxyacyl-CoA dehydrogenase / enoyl-CoA hydratase / 3-hydroxybutyryl-CoA epimerase: Sbal678_2864; 3-hydroxyacyl-CoA dehydrogenase / enoyl-CoA hydratase / 3-hydroxybutyryl-CoA epimerase / enoyl-CoA isomerase: Sbal678_0020.
20) 3-Oxooctanoyl-CoA <=> Hexanoyl-CoA + Acetyl-CoA. Hexanoyl-CoA + Acetyl-CoA <=> CoA + 3-Oxooctanoyl-CoA (R04747, EC 2.3.1.16). Catalysed by acetyl-CoA acyltransferase: Sbal678_2865, Sbal678_0019.
21) Hexanoyl-CoA => trans-Hex-2-enoyl-CoA. Hexanoyl-CoA + FAD <=> trans-Hex-2-enoyl-CoA + FADH2 (R04751, EC 1.3.99.-). Catalysed by acyl-CoA dehydrogenase: Sbal678_2070, Sbal678_2175.
22) trans-Hex-2-enoyl-CoA <=> (S)-Hydroxyhexanoyl-CoA. (S)-Hydroxyhexanoyl-CoA <=> trans-Hex-2-enoyl-CoA + H2O (R04749, EC 4.2.1.17). Catalysed by 3-hydroxyacyl-CoA dehydrogenase / enoyl-CoA hydratase / 3-hydroxybutyryl-CoA epimerase: Sbal678_2864; 3-hydroxyacyl-CoA dehydrogenase / enoyl-CoA hydratase / 3-hydroxybutyryl-CoA epimerase / enoyl-CoA isomerase: Sbal678_0020.
23) (S)-Hydroxyhexanoyl-CoA <=> 3-Oxohexanoyl-CoA. (S)-Hydroxyhexanoyl-CoA + NAD+ <=> 3-Oxohexanoyl-CoA + NADH + H+ (R04748, EC 1.1.1.35). Catalysed by 3-hydroxyacyl-CoA dehydrogenase / enoyl-CoA hydratase / 3-hydroxybutyryl-CoA epimerase: Sbal678_2864; 3-hydroxyacyl-CoA dehydrogenase / enoyl-CoA hydratase / 3-hydroxybutyryl-CoA epimerase / enoyl-CoA isomerase: Sbal678_0020.
24) 3-Oxohexanoyl-CoA <=> Butanoyl-CoA + Acetyl-CoA. Acetyl-CoA + Butanoyl-CoA <=> CoA + 3-Oxohexanoyl-CoA (R01177, EC 2.3.1.16, 2.3.1.9). Catalysed by acetyl-CoA C-acetyltransferase: Sbal678_1562; acetyl-CoA acyltransferase: Sbal678_2865, Sbal678_0019.
25) Butanoyl-CoA => Crotonoyl-CoA. Butanoyl-CoA + FAD <=> FADH2 + Crotonoyl-CoA (R01175, EC 1.3.99.-). Catalysed by acyl-CoA dehydrogenase: Sbal678_2070, Sbal678_2175.
26) Crotonoyl-CoA <=> (S)-3-Hydroxybutanoyl-CoA. (S)-3-Hydroxybutanoyl-CoA <=> Crotonoyl-CoA + H2O (R03026, EC 4.2.1.17). Catalysed by 3-hydroxyacyl-CoA dehydrogenase / enoyl-CoA hydratase / 3-hydroxybutyryl-CoA epimerase: Sbal678_2864; 3-hydroxyacyl-CoA dehydrogenase / enoyl-CoA hydratase / 3-hydroxybutyryl-CoA epimerase / enoyl-CoA isomerase: Sbal678_0020.
27) (S)-3-Hydroxybutanoyl-CoA <=> Acetoacetyl-CoA. (S)-3-Hydroxybutanoyl-CoA + NAD+ <=> Acetoacetyl-CoA + NADH + H+ (R01975, EC 1.1.1.35). Catalysed by 3-hydroxyacyl-CoA dehydrogenase / enoyl-CoA hydratase / 3-hydroxybutyryl-CoA epimerase: Sbal678_2864; 3-hydroxyacyl-CoA dehydrogenase / enoyl-CoA hydratase / 3-hydroxybutyryl-CoA epimerase / enoyl-CoA isomerase: Sbal678_0020.
28) Acetoacetyl-CoA <=> Acetyl-CoA. 2 Acetyl-CoA <=> CoA + Acetoacetyl-CoA (R00238, EC 2.3.1.16, 2.3.1.9). Catalysed by acetyl-CoA C-acetyltransferase: Sbal678_1562; acetyl-CoA acyltransferase: Sbal678_2865, Sbal678_0019.

[Further reactions]
Hexadecanoic acid <=> Palmitoyl-CoA. ATP + Hexadecanoic acid + CoA <=> AMP + Palmitoyl-CoA + Diphosphate (R01280, EC 6.2.1.3). Catalysed by long-chain-fatty-acid---CoA ligase: Sbal678_1937, Sbal678_1085, Sbal678_0084, Sbal678_0363.
(S)-3-Hydroxybutanoyl-CoA <=> (R)-3-Hydroxybutanoyl-CoA (R03276, EC 5.1.2.3). Catalysed by 3-hydroxyacyl-CoA dehydrogenase / enoyl-CoA hydratase / 3-hydroxybutyryl-CoA epimerase: Sbal678_2864; 3-hydroxyacyl-CoA dehydrogenase / enoyl-CoA hydratase / 3-hydroxybutyryl-CoA epimerase / enoyl-CoA isomerase: Sbal678_0020.
cis,cis-3,6-Dodecadienoyl-CoA <=> trans,cis-Lauro-2,6-dienoyl-CoA (R04756, EC 5.3.3.8). Catalysed by 3-hydroxyacyl-CoA dehydrogenase / enoyl-CoA hydratase / 3-hydroxybutyryl-CoA epimerase / enoyl-CoA isomerase: Sbal678_0020.
Primary alcohol <=> Aldehyde. Primary alcohol + NAD+ <=> Aldehyde + NADH + H+ (R00623, EC 1.1.1.1). Catalysed by S-(hydroxymethyl)glutathione dehydrogenase / alcohol dehydrogenase: Sbal678_2528; acetaldehyde dehydrogenase / alcohol dehydrogenase: Sbal678_1994; alcohol dehydrogenase: Sbal678_1379.

[Modules complete in this genome]
beta-Oxidation, acyl-CoA synthesis (M00086)
beta-Oxidation (M00087)
